One subsystem of Model Exported from COBRA Toolbox (emilpaulitz/PCM), a genome-scale metabolic model of an organism or community that the file does not name: 4 reactions and 4 genes.

reaction | equation | compartment | EC | gene rule | PMID
R5P diphosphokinase | Adenosine 5-triphosphate + D-Ribose 5-phosphate + 0.0332833 prot_G00250 -> Adenosine 5-monophosphate + H+, proton + 5-Phosphoribosyl 1-pyrophosphate | chloroplast | 2.7.6.1 | ATYo_0_1G19790 | -
R5P diphosphokinase | Adenosine 5-triphosphate + D-Ribose 5-phosphate + 0.0322731 prot_G00182 -> Adenosine 5-monophosphate + H+, proton + 5-Phosphoribosyl 1-pyrophosphate | chloroplast | 2.7.6.1 | ATYo_0_1G39120 | -
R5P diphosphokinase | Adenosine 5-triphosphate + D-Ribose 5-phosphate + 0.0325179 prot_G00489 -> Adenosine 5-monophosphate + H+, proton + 5-Phosphoribosyl 1-pyrophosphate | chloroplast | 2.7.6.1 | ATYo_0_2G33980 | -
R5P diphosphokinase | Adenosine 5-triphosphate + D-Ribose 5-phosphate + 0.0317078 prot_G00505 -> Adenosine 5-monophosphate + H+, proton + 5-Phosphoribosyl 1-pyrophosphate | chloroplast | 2.7.6.1 | ATYo_0_2G42970 | -

Genes: ATYo_0_1G19790, ATYo_0_1G39120, ATYo_0_2G33980, ATYo_0_2G42970

Subsystem: PRPP synthesis